Triacylglycerol Degradation TG(16:0/18:1(9Z)/20:1(11Z)) (SMP0012500, PW013363)

Organism: Arabidopsis thaliana
Category: Metabolic

Description:
In higher plants, the primary seed storage reserve is triacylglycerol rather than carbohydrates. Thus, triacylglycerol degradation is an important pathway from which plants obtain energy for growth. First, triacylglycerol lipase, an enzyme localized to the oil body (storage vacuole) membrane, catalyzes the conversion of a triglyceride into a 1,2-diglyceride. Second, the predicted enzyme diglyceride lipase (coloured orange in the image) is theorized to catalyze the conversion of a 1,2-diglyceride iinto a 2-acylglycerol. Third, a 2-acylglycerol is spontaneously converted into a 1-monoglyceride. Fourth, acylhydrolase catalyzes the conversion of a 1-monoglyceride into glycerol. Fifth, glycerol kinase catalyzes the conversion of glycerol into glycerol 3-phosphate. Sixth, glycerol-3-phosphate dehydrogenase (coloured dark green in the image), localized to the mitochondrial inner membrane, catalyzes the conversion of glycerol 3-phosphate into glycerone phosphate.

Proteins:
glycerol kinase (NHO1, Q9M8L4); acylhydrolase (DSEL, O49523); glycerol 3-phosphate transporter (?, Z0Z000); glycerol-3-phosphate dehydrogenase (SDP6, Q9SS48); diglyceride lipase (?, Z0Z000); triacylglycerol lipase (SDP1, Q9LZA6)

Metabolites:
11Z-Eicosenoic acid; Adenosine diphosphate; Adenosine triphosphate; DG(16:0/18:1(9Z)/0:0); Glycerol; Glycerol 3-phosphate; Glycerone phosphate; Hydrogen Ion; MG(0:0/18:1(9Z)/0:0); MG(18:1(9Z)/0:0/0:0); Oleic acid; Palmitic acid; TG(16:0/18:1(9Z)/20:1(11Z))[iso6]; Water; an electron-transfer quinone; electron-transfer quinol

Steps:
1. TG(16:0/18:1(9Z)/20:1(11Z))[iso6] + Water => DG(16:0/18:1(9Z)/0:0) + Hydrogen Ion + 11Z-Eicosenoic acid; enzyme: triacylglycerol lipase (SDP1); EC 3.1.1.3
2. Water + DG(16:0/18:1(9Z)/0:0) => Palmitic acid + MG(0:0/18:1(9Z)/0:0) + Hydrogen Ion; enzyme: diglyceride lipase (?); EC 3.1.1.34/3.1.1.79
3. MG(0:0/18:1(9Z)/0:0) => MG(18:1(9Z)/0:0/0:0); spontaneous
4. Water + MG(18:1(9Z)/0:0/0:0) => Glycerol + Oleic acid + Hydrogen Ion; enzyme: acylhydrolase (DSEL); EC 3.1.1.23
5. Glycerol + Adenosine triphosphate <=> Adenosine diphosphate + Hydrogen Ion + Glycerol 3-phosphate; enzyme: glycerol kinase (NHO1); EC 2.7.1.30
6. Transport: Glycerol 3-phosphate [Cytosol] => Glycerol 3-phosphate [Mitochondrial Inner Membrane]; transporter: glycerol 3-phosphate transporter (?)
7. Glycerol 3-phosphate + an electron-transfer quinone => Glycerone phosphate + electron-transfer quinol; enzyme: glycerol-3-phosphate dehydrogenase (SDP6); EC 1.1.5.3

Linked pathways:
diacylglycerol and triacylglycerol biosynthesis via TG(16:0/18:1(9Z)/20:1(11Z))[iso6]

References:
PMID 22303259, PMID 21477884, PMID 14756771, PMID 12586344